Glucosinolate biosynthesis in Enterococcus faecalis (strain ATCC 700802 / V583)
Subsystem of Path2Models BMID000000141416, a genome-scale metabolic model of Enterococcus faecalis (strain ATCC 700802 / V583). It holds 3 reactions and 3 genes.
The model assigns no subsystems; reactions are grouped by the KEGG pathway of their KEGG reaction, so a group may be only a fragment of its pathway. Arrows are two-way because the pipeline did not curate directions.

1. L-Valine:2-oxoglutarate aminotransferase (MNXR32586_i), EC 2.6.1.42, 2.6.1.6
   3-methyl-2-oxobutanoate + L-glutamate <-> L-valine zwitterion + 2-oxoglutarate  (intracellular)
   Genes: EF1793 or EF1314 or MetaCyc_GHI1_1767_MONOMER
   KEGG R01214

2. L-Isoleucine:2-oxoglutarate aminotransferase (MNXR31743_i), EC 2.6.1.42, 2.6.1.67
   2-oxoglutarate + L-isoleucine zwitterion <-> (S)-3-methyl-2-oxovalerate + L-glutamate  (intracellular)
   Genes: EF1793 or MetaCyc_GHI1_1767_MONOMER
   KEGG R02199

3. L-Leucine:2-oxoglutarate aminotransferase (MNXR31792_i), EC 2.6.1.42, 2.6.1.6, 2.6.1.67
   4-methyl-2-oxopentanoate + L-glutamate <-> L-leucine zwitterion + 2-oxoglutarate  (intracellular)
   Genes: EF1793 or MetaCyc_GHI1_1767_MONOMER
   KEGG R01090